Automatically generated model for Zebrafish-Muscle-wt - Zebrafish-Muscle-wt (SimonLammmm/ad-pd-retinoid), a genome-scale metabolic model of an organism or community that the file does not name: subsystems with one or two reactions
The model file names no subsystems; reactions are grouped by the subsystem or pathway that their identifiers have in BiGG, VMH, KEGG or MetaCyc, so a group may be only a fragment of its pathway.

Porphyrin and chlorophyll metabolism
- O2 + 4 proton + 4 Fe2+ => 2 H2O + 4 Fe3+ in the cytoplasm. Fe(II):oxygen oxidoreductase; [cytosol] (EC 1.16.3.1), no gene assigned.
- O2 + 4 H+ + 4 Fe2+ => 2 H2O + 4 Fe3+ in the extracellular space. Fe(II):oxygen oxidoreductase; [plasma membrane] (EC 1.16.3.1), no gene assigned.

Nitrogen metabolism
- proton + Bicarbonate => H2O + CO2 in the cytoplasm. carbonate hydro-lyase (carbon-dioxide-forming); [cytosol] (EC 4.2.1.1), no gene assigned.
- H+ + Bicarbonate => H2O + CO2 in the extracellular space. carbonate hydro-lyase (carbon-dioxide-forming); [plasma membrane] (EC 4.2.1.1), no gene assigned.

Methionine and cysteine metabolism
- H2O + S-Adenosyl-L-homocysteine => L-Homocysteine + Adenosine in the cytoplasm. S-Adenosyl-L-homocysteine hydrolase [cytosol] (EC 3.3.1.1), no gene assigned.

Anaplerotic Reactions
- Nicotinamide adenine dinucleotide phosphate + L-Malate => Nicotinamide adenine dinucleotide phosphate - reduced + CO2 + Pyruvate + proton in the cytoplasm. (S)-Malate:NADP+ oxidoreductase(oxaloacetate-decarboxylating) [cytosol] (EC 1.1.1.40), no gene assigned.
- H2O + Diphosphate => 2 Phosphate + proton in the cytoplasm. inorganic diphosphatase [cytosol] (EC 3.6.1.1), no gene assigned.

Membrane Lipid Metabolism
- 2 Acetyl-CoA <=> Coenzyme A + Acetoacetyl-CoA in the cytoplasm. Acetyl-CoA:acetyl-CoA C-acetyltransferase [endoplasmic reticulum membrane] (EC 2.3.1.9), no gene assigned.
- ATP + Acetyl-CoA + Bicarbonate => ADP + Phosphate + proton + Malonyl-CoA in the cytoplasm. acetyl-CoA carboxylase  [cytosol] (EC 6.4.1.2), no gene assigned.

UREA CYCLE
- H2O + Nicotinamide adenine dinucleotide + L-Glutamate 5-semialdehyde <=> Nicotinamide adenine dinucleotide - reduced + L-Glutamate + H+ in the mitochondrial matrix. L-Glutamate 5-semialdehyde:NAD+ oxidoreductase [mitochondria] (EC 1.5.1.12), no gene assigned.

Glutathione metabolism
- Nicotinamide adenine dinucleotide phosphate + Isocitrate <=> Nicotinamide adenine dinucleotide phosphate - reduced + CO2 + 2-Oxoglutarate + H+ in the mitochondrial matrix. Isocitrate:NADP+ oxidoreductase (decarboxylating) [mitochondria] (EC 1.1.1.42), no gene assigned.

Amino sugar and nucleotide sugar metabolism
- H2O + UDP-N-acetyl-D-glucosamine => UDP + N-Acetyl-D-mannosamine in the cytoplasm. UDP-N-acetyl-D-glucosamine 2-epimerase [cytosol] (EC 5.1.3.14), no gene assigned.

Cysteine Metabolism
- ATP + Adenosine 5'-phosphosulfate => ADP + 3'-Phosphoadenylyl sulfate in the cytoplasm. ATP:adenylylsulfate 3'-phosphotransferase [cytosol] (EC 2.7.1.25), no gene assigned.
- H2O + L-Cysteine => Ammonia + Pyruvate + Hydrogen sulfide in the cytoplasm. L-Cysteine hydrogen-sulfide-lyase (deaminating; pyruvate-forming) [cytosol] (EC 4.4.1.1), no gene assigned.

Vitamin B2 metabolism
- H2O + FMN => Phosphate + Riboflavin in the cytoplasm. riboflavin-5-phosphate phosphohydrolase (acid optimum) [cytosol] (EC 3.1.3.2), no gene assigned.
- H2O + NMN => Phosphate + N Ribosylnicotinamide C11H15N2O5 in the cytoplasm. Nicotinamide ribonucleotide phosphohydrolase [cytosol] (EC 3.1.3.5), no gene assigned.

Nucleotide Metabolism
- ATP + Ammonia + UTP => ADP + Phosphate + CTP in the cytoplasm. UTP:ammonia ligase (ADP-forming) [cytosol] (EC 6.3.4.2), no gene assigned.

Redox Metabolism
- Hydrogen peroxide + Methanol => 2 H2O + Formaldehyde in the cytoplasm. methanol:hydrogen-peroxide oxidoreductase [cytosol] (EC 1.11.1.7), no gene assigned.

Thiamine metabolism
- ATP + Thiamine diphosphate => ADP + Thiamin triphosphate C12H16N4O10P3S in the cytoplasm. ATP:thiamine-diphosphate phosphotransferase [cytosol] (EC 2.7.6.2), no gene assigned.
- H2O + Thiamin triphosphate C12H16N4O10P3S => Phosphate + Thiamine diphosphate in the cytoplasm. Thiamin-triphosphate phosphohydrolase [cytosol] (EC 3.6.1.28), no gene assigned.

Inorganic Ion Transport and Metabolism
- 2 Farnesyl diphosphate [membrane] => Diphosphate [cytoplasm] + Presqualene diphosphate [membrane]. Farnesyl-diphosphate:farnesyl-diphosphate farnesyltransferase [endoplasmic reticulum membrane] (EC 2.5.1.21), no gene assigned.

Tyrosine, Tryptophan, and Phenylalanine Metabolism
- 2-Oxoglutarate + L-Tyrosine <=> L-Glutamate + 2-Hydroxy-3-(4-hydroxyphenyl)propenoate in the cytoplasm. L-tyrosine:2-oxoglutarate aminotransferase [cytosol] (EC 2.6.1.1), no gene assigned.

Ubiquinone and other terpenoid-quinone biosynthesis
- 2-Oxoglutarate + L-Tyrosine <=> L-Glutamate + 2-Hydroxy-3-(4-hydroxyphenyl)propenoate in the mitochondrial matrix. L-tyrosine:2-oxoglutarate aminotransferase [mitochondria] (EC 2.6.1.1, 2.6.1.5), no gene assigned.

Threonine and Lysine Metabolism
- L-Threonine => Glycine + Acetaldehyde in the cytoplasm. L-threonine acetaldehyde-lyase (glycine-forming) [cytosol] (EC 4.1.2.5), no gene assigned.

Glycine, serine, alanine, and threonine metabolism
- L-Serine + Hydrogen sulfide => H2O + L-Cysteine in the cytoplasm. L-serine hydro-lyase (adding hydrogen sulfide, L-cysteine-forming) [cytosol] (EC 4.2.1.22), no gene assigned.

Nucleotide interconversion
- ITP + Cytidine => CMP + IDP in the cytoplasm. ITP:cytidine 5'-phosphotransferase [cytosol] (EC 2.7.1.48), no gene assigned.
- ATP + DUMP <=> ADP + DUDP in the cytoplasm. ATP:dUMP phosphotransferase [cytosol] (EC 2.7.4.9), no gene assigned.

Murein Recycling
- ATP + N-Acetyl-D-glucosamine => ADP + N-Acetyl-D-glucosamine 6-phosphate in the cytoplasm. ATP:N-acetyl-D-glucosamine 6-phosphotransferase [cytosol] (EC 2.7.1.59), no gene assigned.

Glyoxylate Metabolism
- ATP + (R)-Glycerate => ADP + 3-Phospho-D-glycerate in the cytoplasm. ATP:(R)-glycerate 3-phosphotransferase [cytosol] (EC 2.7.1.31), no gene assigned.

Tetrahydrobiopterin
- Nicotinamide adenine dinucleotide - reduced + proton + 6,7-Dihydrobiopterin => Nicotinamide adenine dinucleotide + Tetrahydrobiopterin in the cytoplasm. 5,6,7,8-tetrahydrobiopterin:NAD+ oxidoreductase [cytosol] (EC 1.5.1.34), no gene assigned.

TETRAHYDROBIOPTERIN METABOLISM
- Nicotinamide adenine dinucleotide phosphate - reduced + proton + 6,7-Dihydrobiopterin => Nicotinamide adenine dinucleotide phosphate + Tetrahydrobiopterin in the cytoplasm. 5,6,7,8-tetrahydrobiopterin:NADP+ oxidoreductase [cytosol] (EC 1.5.1.34), no gene assigned.

Homogentisate Pathway
- O2 + L-Phenylalanine + Tetrahydrobiopterin => H2O + L-Tyrosine + 6,7-Dihydrobiopterin in the cytoplasm. L-Phenylalanine,tetrahydrobiopterin:oxygen oxidoreductase (4-hydroxylating) [cytosol] (EC 1.14.16.1), no gene assigned.

Tryptophan metabolism
- H2O + Crotonoyl-CoA <=> (S)-3-Hydroxybutanoyl-CoA in the mitochondrial matrix. (S)-3-Hydroxybutanoyl-CoA hydro-lyase [mitochondria] (EC 4.2.1.17), no gene assigned.
- Nicotinamide adenine dinucleotide + (S)-3-Hydroxybutanoyl-CoA <=> Nicotinamide adenine dinucleotide - reduced + H+ + Acetoacetyl-CoA in the mitochondrial matrix. (S)-3-Hydroxybutanoyl-CoA:NAD+ oxidoreductase [mitochondria] (EC 1.1.1.35), no gene assigned.

Aminosugars metabolism
- Acetyl-CoA + D-Glucosamine 6-phosphate => Coenzyme A + N-Acetyl-D-glucosamine 6-phosphate in the cytoplasm. acetyl-CoA:D-glucosamine-6-phosphate N-acetyltransferase [cytosol] (EC 2.3.1.4), no gene assigned.
- N-Acetyl-D-glucosamine 6-phosphate <=> N-Acetyl-D-glucosamine 1-phosphate in the cytoplasm. N-Acetyl-D-glucosamine 1-phosphate 1,6-phosphomutase [cytosol] (EC 5.4.2.3), no gene assigned.

Sterol Biosynthesis
- 2 Nicotinamide adenine dinucleotide phosphate - reduced + 2 proton + Hydroxymethylglutaryl CoA C27H39N7O20P3S => 2 Nicotinamide adenine dinucleotide phosphate + Coenzyme A + R Mevalonate C6H11O4 in the cytoplasm. (R)-Mevalonate:NADP+ oxidoreductase (CoA acylating) [endoplasmic reticulum membrane] (EC 1.1.1.34), no gene assigned.

Purine catabolism
- Diphosphate + Xanthosine 5'-phosphate <=> 5-Phospho-alpha-D-ribose 1-diphosphate + Xanthine in the cytoplasm. XMP:pyrophosphate phosphoribosyltransferase [cytosol] (EC 2.4.2.8), no gene assigned.

Cell Wall/Membrane/Envelope Metabolism
- ATP + Diacylglycerol => ADP + Phosphatidate in the cytoplasm. ATP:1,2-diacylglycerol 3-phosphotransferase [plasma membrane] (EC 2.7.1.107), no gene assigned.

Squalene and cholesterol synthesis
- ATP + R Mevalonate C6H11O4 => ADP + R 5-Phosphomevalonate C6H10O7P in the cytoplasm. ATP:(R)-mevalonate 5-phosphotransferase [cytosol] (EC 2.7.1.36), no gene assigned.
- ATP + R 5-Phosphomevalonate C6H10O7P => ADP + R 5-Diphosphomevalonate C6H10O10P2 in the cytoplasm. ATP:(R)-5-phosphomevalonate phosphotransferase [cytosol] (EC 2.7.4.2), no gene assigned.

Steroid Metabolism
- Nicotinamide adenine dinucleotide phosphate + Estradiol c <=> Nicotinamide adenine dinucleotide phosphate - reduced + proton + Estrone c in the cytoplasm. Estradiol-17beta:NADP+ 17-oxidoreductase [endoplasmic reticulum membrane] (EC 1.1.1.62), no gene assigned.

Heme Degradation
- Nicotinamide adenine dinucleotide - reduced + proton + Biliverdin => Nicotinamide adenine dinucleotide + Bilirubin in the cytoplasm. Bilirubin:NAD+ oxidoreductase [cytosol] (EC 1.3.1.24), no gene assigned.
- Nicotinamide adenine dinucleotide phosphate - reduced + proton + Biliverdin <=> Nicotinamide adenine dinucleotide phosphate + Bilirubin in the cytoplasm. Bilirubin:NADP+ oxidoreductase [cytosol] (EC 1.3.1.24), no gene assigned.

Other Amino Acid Metabolism
- H2O + Nicotinamide adenine dinucleotide + 4-Aminobutanal <=> Nicotinamide adenine dinucleotide - reduced + H+ + 4-Aminobutanoate in the mitochondrial matrix. 4-aminobutanal:NAD+ 1-oxidoreductase; [mitochondria] (EC 1.2.1.3), no gene assigned.

Aromatic Acid Breakdown
- H2O + Nicotinamide adenine dinucleotide + 4-Hydroxyphenylacetaldehyde => Nicotinamide adenine dinucleotide - reduced + proton + 4-Hydroxyphenylacetate in the cytoplasm. 4-Hydroxyphenylacetaldehyde:NAD+ oxidoreductase [cytosol] (EC 1.2.1.5), no gene assigned.

Biosynthesis of steroids
- Nicotinamide adenine dinucleotide phosphate - reduced [cytoplasm] + proton [cytoplasm] + Presqualene diphosphate [membrane] => Nicotinamide adenine dinucleotide phosphate [cytoplasm] + Diphosphate [cytoplasm] + Squalene C30H50 [membrane]. Presqualene diphosphate:farnesyl-diphosphate farnesyltransferase [endoplasmic reticulum membrane] (EC 2.5.1.21), no gene assigned.
- Nicotinamide adenine dinucleotide phosphate - reduced [cytoplasm] + proton [cytoplasm] + Chlstol r [membrane] => Nicotinamide adenine dinucleotide phosphate [cytoplasm] + Lthstrl r [membrane]. lanosterol D24-reductase [endoplasmic reticulum membrane] (EC 1.3.1.72), no gene assigned.

COA SYNTHESIS
- ATP + Pantetheine 4'-phosphate => Diphosphate + Dephospho-CoA in the cytoplasm. ATP:pantetheine-4'-phosphate adenylyltransferase [cytosol] (EC 2.7.7.3), no gene assigned.
- H2O + Dephospho-CoA => AMP + Pantetheine 4'-phosphate in the extracellular space. Dephospho-CoA nucleotidohydrolase [plasma membrane] (EC 3.6.1.9), no gene assigned.

Retinol metabolism
- Nicotinamide adenine dinucleotide + Retinol cis 11 c <=> Nicotinamide adenine dinucleotide - reduced + H+ + Retinal 11 cis c in the endoplasmic reticulum lumen. 11-cis-Retinol:NAD+ oxidoreductase [endoplasmic reticulum] (EC 1.1.1.105), no gene assigned.

Purine synthesis
- ATP + Glycine + 5-Phospho-beta-D-ribosylamine => ADP + Phosphate + N1-(5-Phospho-D-ribosyl)glycinamide in the cytoplasm. 5-Phospho-D-ribosylamine:glycine ligase (ADP-forming) [cytosol] (EC 6.3.4.13), no gene assigned.
- ATP + L-Aspartate + 5-amino-1-(5-phospho-D-ribosyl)imidazole-4-carboxylate <=> ADP + Phosphate + (S)-2-[5-Amino-1-(5-phospho-D-ribosyl)imidazole-4-carboxamido]succinate in the cytoplasm. 1-(5-Phosphoribosyl)-5-amino-4-carboxyimidazole:L-aspartate ligase (ADP-forming) [cytosol] (EC 6.3.2.6), no gene assigned.

IMP Biosynthesis
- 5-amino-1-(5-phospho-D-ribosyl)imidazole-4-carboxylate <=> CO2 + 5-amino-1-(5-phospho-D-ribosyl)imidazole in the cytoplasm. 1-(5-phospho-D-ribosyl)-5-amino-4-imidazolecarboxylate carboxy-lyase [cytosol] (EC 4.1.1.21), no gene assigned.

Biotin metabolism
- ATP + Bicarbonate + Holo-[carboxylase] <=> ADP + Phosphate + Carboxybiotin-carboxyl-carrier protein in the cytoplasm. biotin-carboxyl-carrier-protein:carbon-dioxide ligase (ADP-forming) [cytosol] (EC 6.3.4.14), no gene assigned.

Linoleic acid metabolism
- H2O [cytoplasm] + Phosphatidylcholine [cytoplasm] => Linoleate [membrane] + 2-Lysolecithin [membrane]. Phosphatidylcholine 2-acylhydrolase [cytosol] (EC 3.1.1.4), no gene assigned.
- H2O [extracellular space] + Phosphatidylcholine [extracellular space] => Linoleate [membrane] + 2-Lysolecithin [membrane]. Phosphatidylcholine 2-acylhydrolase [extracellular] (EC 3.1.1.4), no gene assigned.

Cell wall biosynthesis
- CMP [cytoplasm] + Plasmenylethanolamine [membrane] <=> CDPethanolamine C11H19N4O11P2 [cytoplasm] + 1-Alkenyl-2-acylglycerol [membrane]. aminoalcoholphosphotransferase (AAPT1) [endoplasmic reticulum membrane] (EC 2.7.8.1), no gene assigned.

Sterol Metabolism
- 3 Nicotinamide adenine dinucleotide phosphate - reduced [cytoplasm] + 3 O2 [cytoplasm] + 3 proton [cytoplasm] + 14-Demethyllanosterol [membrane] => 4 H2O [cytoplasm] + 3 Nicotinamide adenine dinucleotide phosphate [cytoplasm] + 4alpha-Methylzymosterol-4-carboxylate [membrane]. SMO2-2 (sterol 4-alpha-methyl-oxidase 2); C-4 methylsterol oxidase [endoplasmic reticulum membrane] (EC 1.14.13.72), no gene assigned.

Drug metabolism - other enzymes
- Alpha-D-Ribose 1-phosphate + 5-Fluorouracil <=> Phosphate + 5-Fluorouridine monophosphate in the cytoplasm. 5-fluorouridine:phosphate alpha-D-ribosyltransferase [cytosol] (EC 2.4.2.3), no gene assigned.
- 5-Phospho-alpha-D-ribose 1-diphosphate + 5-Fluorouracil => Diphosphate + 5-Fluorouridine monophosphate in the cytoplasm. 5-fluorouridine monophosphate:diphosphate phospho-alpha-D-ribosyl-transferase [cytosol] (EC 2.4.2.10), no gene assigned.

Transport, Lysosomal
- proton [cytoplasm] + N-Acetylneuraminate [cytoplasm] <=> H+ [lysosomal lumen] + N-Acetylneuraminate [lysosomal lumen]. N-acetylneuraminate transport into lysososme, no gene assigned.
- H2O [cytoplasm] + ATP [cytoplasm] + 3 proton [cytoplasm] => ADP [cytoplasm] + Phosphate [cytoplasm] + 4 H+ [lysosomal lumen]. V-type ATPase, H+ transporting, lysosomal (EC 3.6.3.14), no gene assigned.

ROS Detoxification
- 2 Hydrogen peroxide => 2 H2O + O2 in the mitochondrial matrix. 2-Oxobutanoate dehydrogenase [cytosol] (EC 1.11.1.6), no gene assigned.
- 2 H+ + 2 Superoxide anion => O2 + Hydrogen peroxide in the mitochondrial matrix. superoxide dismutase [mitochondria] (EC 1.15.1.1), no gene assigned.

Carnitine shuttle
- propionyl-carnitine [cytoplasm] => propionyl-carnitine [mitochondrial matrix]. transport into the mitochondria from cytosol (carnitine) [mitochondria], no gene assigned.
- Coenzyme A + propionyl-carnitine => Propanoyl-CoA + L-Carnitine in the mitochondrial matrix. carnitine O-aceyltransferase [mitochondria] (EC 2.3.1.7), no gene assigned.

Proline Metabolism
- L-Glutamate 5-semialdehyde <=> H2O + H+ + 1-Pyrroline-5-carboxylate in the mitochondrial matrix. L-glutamate 5-semialdehyde dehydratase, reversible, spontaneous [mitochondria], no gene assigned.

SPERMINE DEGRADATION
- H2O + O2 + Spermine C10H30N4 <=> Hydrogen peroxide + Spermidine + beta-Aminopropion aldehyde in the cytoplasm. Spermine oxidase, no gene assigned.

Expanded DAG metabolism
- 1-Acyl sn glycerol 3-phosphate C1920H3622O700P100 [cytoplasm] + Lnlccoa c [membrane] => Coenzyme A [cytoplasm] + Phosphatidate [cytoplasm]. 1-acylglycerol-3-phosphate O-acyltransferase 1 (C16:0, C18:2) (EC 2.7.1.48), no gene assigned.

Heme Biosynthesis
- L-Ascorbate + 2 Fe3+ => 2 H+ + Dhdascb c + 2 Fe2+ in the extracellular space. Fe(III) reduction (ascorbate)[extracellular], no gene assigned.